Cardiolipin Biosynthesis CL(18:1(9Z)/18:1(9Z)/16:0/20:3(11Z,14Z,17Z)) (SMP0214596)

Organism: Homo sapiens
Category: Metabolite Pathway / Metabolic

Summary:
Cardiolipin (CL) is an important component of the inner mitochondrial membrane where it constitutes about 20% of the total lipid composition. It is essential for the optimal function of numerous enzymes that are involved in mitochondrial energy metabolism (Wikipedia). Cardiolipin biosynthesis occurs mainly in the mitochondria, but there also exists an alternative synthesis route for CDP-diacylglycerol that takes place in the endoplasmic reticulum. This second route may supplement this pathway. All membrane-localized enzymes are coloured dark green in the image. First, dihydroxyacetone phosphate (or glycerone phosphate) from glycolysis is used by the cytosolic enzyme glycerol-3-phosphate dehydrogenase [NAD(+)] to synthesize sn-glycerol 3-phosphate. Second, the mitochondrial outer membrane enzyme glycerol-3-phosphate acyltransferase esterifies an acyl-group to the sn-1 position of sn-glycerol 3-phosphate to form 1-acyl-sn-glycerol 3-phosphate (lysophosphatidic acid or LPA). Third, the enzyme 1-acyl-sn-glycerol-3-phosphate acyltransferase converts LPA into phosphatidic acid (PA or 1,2-diacyl-sn-glycerol 3-phosphate) by esterifying an acyl-group to the sn-2 position of the glycerol backbone. PA is then transferred to the inner mitochondrial membrane to continue cardiolipin synthesis. Fourth, magnesium-dependent phosphatidate cytidylyltransferase catalyzes the conversion of PA into CDP-diacylglycerol. Fifth, CDP-diacylglycerol--glycerol-3-phosphate 3-phosphatidyltransferase synthesizes phosphatidylglycerophosphate (PGP). Sixth, phosphatidylglycerophosphatase and protein-tyrosine phosphatase dephosphorylates PGP to form phosphatidylglycerol (PG). Last, cardiolipin synthase catalyzes the synthesis of cardiolipin by transferring a phosphatidyl group from a second CDP-diacylglycerol to PG. It requires a divalent metal cation cofactor.

Reactions among these elements:
1. Dihydroxyacetone phosphate + NADH => Glycerol 3-phosphate + NAD; catalyst: Glycerol-3-phosphate dehydrogenase [NAD(+)], cytoplasmic (GPD1)
2. Oleoyl-CoA + Glycerol 3-phosphate => Coenzyme A + LysoPA(18:1(9Z)/0:0); catalyst: Glycerol-3-phosphate acyltransferase (GPAM), glycerol-3-phosphate acyltransferase
3. LysoPA(18:1(9Z)/0:0) + Oleoyl-CoA => PA(18:1(9Z)/18:1(9Z)) + Coenzyme A; catalyst: 1-Acyl-sn-glycerol-3-phosphate acyltransferase epsilon (AGPAT5)
4. Cytidine triphosphate + PA(18:1(9Z)/18:1(9Z)) => Pyrophosphate + CDP-DG(18:1(9Z)/18:1(9Z)); catalyst: Phosphatidate cytidylyltransferase 2 (CDS2)
5. CDP-DG(18:1(9Z)/18:1(9Z)) + Glycerol 3-phosphate => PGP(18:1(9Z)/18:1(9Z)) + Cytidine monophosphate; catalyst: CDP-diacylglycerol--glycerol-3-phosphate 3-phosphatidyltransferase, mitochondrial (PGS1)

Proteins:
Glycerol-3-phosphate dehydrogenase [NAD(+)], cytoplasmic (GPD1, P21695); 1-Acyl-sn-glycerol-3-phosphate acyltransferase epsilon (AGPAT5, Q9NUQ2); Phosphatidate cytidylyltransferase 2 (CDS2, O95674); CDP-diacylglycerol--glycerol-3-phosphate 3-phosphatidyltransferase, mitochondrial (PGS1, Q32NB8); Phosphatidylglycerophosphatase and protein-tyrosine phosphatase 1 (PTPMT1, Q8WUK0); Cardiolipin synthase (CRLS1, Q9UJA2); Glycerol-3-phosphate acyltransferase

Genes in the diagram:
GPAM

Metabolites:
CDP-DG(18:1(9Z)/18:1(9Z)); Coenzyme A; Cytidine monophosphate; Cytidine triphosphate; Dihydroxyacetone phosphate; Glycerol 3-phosphate; Hydrogen Ion; LysoPA(18:1(9Z)/0:0); NAD; NADH; Oleoyl-CoA; PA(18:1(9Z)/18:1(9Z)); PG(16:0/16:0); PGP(18:1(9Z)/18:1(9Z)); Phosphate; Pyrophosphate; Water

References:
PMID 16678169, PMID 21173190, PMID 22409430, PMID 18238778, PMID 24549054, PMID 7772607, PMID 14702039, PMID 17974005